Bacillus_megaterium_DSM319_SEED_model (yw595/SEED): Glycerophospholipid metabolism
Organism: Priestia megaterium
6 reactions and 9 genes.
The model file names no subsystems; reactions are grouped by the subsystem or pathway that their identifiers have in BiGG, VMH, KEGG or MetaCyc, so a group may be only a fragment of its pathway.

1. sn-Glycero-3-phosphoethanolamine glycerophosphohydrolase (rxn01073), EC 3.1.4.46
   H2O + Glycerophosphoethanolamine ⇌ Glycerol-3-phosphate + Aminoethanol  (cytosol)
   Genes: (peg.2622) or (peg.4430) or (peg.398)

2. sn-Glycerol-3-phosphate:NAD+ 2-oxidoreductase (rxn00611), EC 1.1.1.8
   NAD + Glycerol-3-phosphate ⇌ NADH + H+ + Glycerone-phosphate  (cytosol)
   Genes: peg.4321

3. sn-Glycerol-3-phosphate:(acceptor) 2-oxidoreductase (rxn00616), EC 1.1.99.5
   FAD + Glycerol-3-phosphate ⇌ Glycerone-phosphate + FADH2  (cytosol)
   Genes: peg.465

4. sn-Glycerol-3-phosphate:NADP+ 2-oxidoreductase (rxn00612), EC 1.1.1.94
   NADP + Glycerol-3-phosphate ⇌ NADPH + H+ + Glycerone-phosphate  (cytosol)
   Genes: peg.4321

5. sn-Glycero-3-phosphocholine glycerophosphohydrolase (rxn00758), EC 3.1.4.46
   H2O + Glycerophosphocholine ⇌ Glycerol-3-phosphate + Choline  (cytosol)
   Genes: (peg.2622) or (peg.4430) or (peg.398)

6. Ethanolamine ammonia-lyase (rxn00539), EC 4.3.1.7
   Aminoethanol → NH3 + Acetaldehyde  (cytosol)
   Genes: (peg.2484 and peg.2485) or (peg.3645 and peg.3646)

Genes: peg.2622, peg.4430, peg.398, peg.4321, peg.465, peg.2484, peg.2485, peg.3645, peg.3646